One subsystem of bin_084 (David-Lee86/min-com-choc), a genome-scale metabolic model of an organism or community that the file does not name: 3 reactions and 2 genes.

reaction | equation | compartment | EC | gene rule | PMID
propionate-CoA ligase | CoA + acrylate + ATP -> acryloyl-CoA + diphosphate + AMP | cytosol | - | (bin_084_contig2_78693_79265_-) or (bin_084_contig2_79276_80292_-) | -
rxn00668 | acryloyl-CoA + NADPH + H+ -> propanoyl-CoA + NADP+ | cytosol | - | - | -
3-Hydroxypropionyl-CoA hydro-lyase | 3-hydroxypropanoyl-CoA <-> acryloyl-CoA + H2O | cytosol | - | - | -

Subsystem: acrylate degradation II